BiGGr 562_58371: genome-scale metabolic model of Escherichia coli (genome 562.58371)
A strain model in the BiGGr repository.

The model has 2734 reactions, 1945 metabolites and 1499 genes. Metabolites by compartment: cytosol 1136, periplasm 467, extracellular space 342.
The model file names no subsystems; reactions are grouped by the subsystem or pathway that their identifiers have in BiGG, VMH, KEGG or MetaCyc, so a group may be only a fragment of its pathway.

Subsystems (reactions, genes):
- Reactions with no subsystem: 581, 254
- Exchange and demand reactions: 337, 0
- Transport, Inner Membrane: 301, 269
- Transport, Outer Membrane Porin: 268, 9
- Alternate Carbon Metabolism: 208, 195
- Cofactor and Prosthetic Group Biosynthesis: 145, 133
- Transport: 132, 107
- Nucleotide Salvage Pathway: 128, 83
- Inorganic Ion Transport and Metabolism: 68, 69
- Cell Envelope Biosynthesis: 54, 38
- Oxidative Phosphorylation: 49, 94
- Glycerophospholipid metabolism: 39, 11
- Transport, Outer Membrane: 39, 21
- Arginine and proline metabolism: 38, 38
- Membrane Lipid Metabolism: 29, 10
- Purine and Pyrimidine Biosynthesis: 26, 21
- Tyrosine, Tryptophan, and Phenylalanine Metabolism: 24, 24
- Lipopolysaccharide Biosynthesis / Recycling: 22, 23
- Threonine and Lysine Metabolism: 19, 25
- Glycolysis / Gluconeogenesis: 18, 31
- Glycine and Serine Metabolism: 18, 20
- Valine, leucine, and isoleucine metabolism: 16, 16
- Nitrogen metabolism: 14, 12
- Methionine Metabolism: 14, 10
- Citric Acid Cycle: 12, 21
- Cysteine Metabolism: 12, 20
- Pentose phosphate pathway: 12, 13
- Nucleotide Metabolism: 9, 9
- Pyruvate metabolism: 9, 34
- Methylglyoxal Metabolism: 9, 13
- Alanine and Aspartate Metabolism: 8, 12
- Histidine metabolism: 8, 9
- Metabolite Repair: 8, 2
- Anaplerotic Reactions: 7, 10
- Folate Metabolism: 7, 8
- Cofactor and Prosthetic Group Metabolism: 5, 7
- Glyoxylate Metabolism: 5, 4
- Murein Recycling: 5, 5
- Glutamate metabolism: 4, 6
- Purine metabolism: 3, 2
- Amino Acid Metabolism: 2, 2
- Carbohydrates and related molecules: 2, 4
- Alternate Carbon: 2, 1
- Inorganic polyphosphates metabolism: 1, 3
- Vitamins & Cofactor Biosynthesis: 1, 1
- Nicotinate and nicotinamide metabolism: 1, 2
- Cell Wall/Membrane/Envelope Metabolism: 1, 1
- Nucleotides and nucleic acids: 1, 0
- Carbohydrate Metabolism: 1, 1
- Pyrimidine metabolism: 1, 2
- Glycine, serine and threonine metabolism: 1, 1
- Alternate Carbon and Nitrogen source, Amines and Polyamines Metabolism: 1, 1
- Galactose metabolism: 1, 1
- Amino acids and related molecules: 1, 1
- ROS Detoxification: 1, 2
- Other Amino Acid Metabolism: 1, 1
- Biomass and maintenance functions: 1, 0
- Glutathione metabolism: 1, 1
- Vitamin B6 metabolism: 1, 2
- Folate biosynthesis: 1, 1
- Benzoate degradation: 1, 1

Biomass reaction Biomass reaction: 0.000223 (6R)-10-formyltetrahydrofolate(2-) [cytosol] + 2.6e-05 di-mu-sulfido-diiron(2+) [cytosol] + 0.000223 3-(all-trans-octaprenyl)benzene-1,2-diol [cytosol] + 0.00026 tetra-mu3-sulfido-tetrairon(2+) [cytosol] + 0.513689 L-alanine [cytosol] + 0.000223 (S)-S-adenosyl-L-methionine [cytosol] + 0.295792 L-argininium(1+) [cytosol] + 0.241055 L-asparagine [cytosol] + 0.241055 L-aspartate(1-) [cytosol] + 75.5522 ATP(4-) [cytosol] + 2e-06 biotinate [cytosol] + 0.005205 calcium(2+) [cytosol] + 0.005205 chloride [cytosol] + 0.000576 coenzyme A(4-) [cytosol] + 2.5e-05 cobalt(2+) [cytosol] + 0.133508 CTP(4-) [cytosol] + 0.000709 copper(2+) [cytosol] + 0.09158 L-cysteine zwitterion [cytosol] + 0.026166 dATP(4-) [cytosol] + 0.027017 dCTP(4-) [cytosol] + 0.027017 dGTP(4-) [cytosol] + 0.026166 dTTP(4-) [cytosol] + 0.000223 Flavin adenine dinucleotide oxidized [cytosol] + 0.006715 iron(2+) [cytosol] + 0.007808 iron(3+) [cytosol] + 0.26316 L-glutamine [cytosol] + 0.26316 L-glutamate(1-) [cytosol] + 0.612638 glycine [cytosol] + 0.215096 GTP(4-) [cytosol] + 70.0288 water [cytosol] + 0.094738 L-histidine zwitterion [cytosol] + 0.290529 L-isoleucine zwitterion [cytosol] + 0.195193 potassium(1+) [cytosol] + 0.019456 (KDO)2-lipid IVA(6-) [extracellular space] + 0.450531 L-leucine zwitterion [cytosol] + 0.343161 L-lysinium(1+) [cytosol] + 0.153686 L-methionine [cytosol] + 0.008675 magnesium(2+) [cytosol] + 0.000223 (6R)-5,10-methylenetetrahydrofolate(2-) [cytosol] + 0.000691 manganese(2+) [cytosol] + 7e-06 molybdate [cytosol] + 0.013894 Two disacharide linked murein units, pentapeptide crosslinked tetrapeptide (A2pm->D-ala) (middle of chain) [periplasm] + 0.001831 NAD(1-) [cytosol] + 0.000447 NADP(3-) [cytosol] + 0.013013 ammonium [cytosol] + 0.000323 nickel(2+) [cytosol] + 0.063814 1,2-dihexadecanoyl-sn-glycero-3-phosphoethanolamine zwitterion [periplasm] + 0.075214 Phosphatidylethanolamine (dihexadec-9enoyl, n-C16:1) [periplasm] + 0.185265 L-phenylalanine zwitterion [cytosol] + 0.000223 ferroheme b(2-) [cytosol] + 0.221055 L-proline [cytosol] + 0.000223 pyridoxal 5'-phosphate(2-) [cytosol] + 0.000223 riboflavin [cytosol] + 0.215792 L-serine [cytosol] + 0.000223 siroheme(8-) [cytosol] + 0.004338 sulfate [cytosol] + 9.8e-05 succinyl-CoA(5-) [cytosol] + 0.000223 (6S)-5,6,7,8-tetrahydrofolate(2-) [cytosol] + 0.000223 thiamine(1+) diphosphate(3-) [cytosol] + 0.253687 L-threonine zwitterion [cytosol] + 0.056843 L-tryptophan zwitterion [cytosol] + 0.137896 L-tyrosine [cytosol] + 5.5e-05 ditrans,polycis-undecaprenyl diphosphate(3-) [cytosol] + 0.144104 UTP(4-) [cytosol] + 0.423162 L-valine zwitterion [cytosol] + 0.000341 zinc(2+) [cytosol] => 75.3772 ADP(3-) [cytosol] + 75.3772 hydron [cytosol] + 75.3732 hydrogenphosphate [cytosol] + 0.773903 diphosphate(3-) [cytosol]

Biomass reaction Biomass reaction: 0.000223 (6R)-10-formyltetrahydrofolate(2-) [cytosol] + 0.000223 2-demethylmenaquinol-8 [cytosol] + 2.5e-05 di-mu-sulfido-diiron(2+) [cytosol] + 0.000248 tetra-mu3-sulfido-tetrairon(2+) [cytosol] + 0.000223 5-Methyltetrahydrofolate [cytosol] + 0.000279 acetyl-CoA(4-) [cytosol] + 0.000223 cobamamide [cytosol] + 0.499149 L-alanine [cytosol] + 0.000223 (S)-S-adenosyl-L-methionine [cytosol] + 0.28742 L-argininium(1+) [cytosol] + 0.234232 L-asparagine [cytosol] + 0.234232 L-aspartate(1-) [cytosol] + 75.5522 ATP(4-) [cytosol] + 2e-06 biotinate [cytosol] + 0.004952 calcium(2+) [cytosol] + 0.000223 chorismate(2-) [cytosol] + 0.004952 chloride [cytosol] + 0.002944 Cardiolipin (tetrahexadecanoyl, n-C16:0) [periplasm] + 0.00229 Cardiolipin (tetrahexadec-9-enoyl, n-C16:1) [periplasm] + 0.00118 Cardiolipin (tetraoctadec-11-enoyl, n-C18:1) [periplasm] + 0.000168 coenzyme A(4-) [cytosol] + 2.4e-05 cobalt(2+) [cytosol] + 0.008151 Core oligosaccharide lipid A [extracellular space] + 0.129799 CTP(4-) [cytosol] + 0.000674 copper(2+) [cytosol] + 0.088988 L-cysteine zwitterion [cytosol] + 0.024805 dATP(4-) [cytosol] + 0.025612 dCTP(4-) [cytosol] + 0.025612 dGTP(4-) [cytosol] + 0.024805 dTTP(4-) [cytosol] + 0.000223 enterobactin [cytosol] + 0.000223 Flavin adenine dinucleotide oxidized [cytosol] + 0.006388 iron(2+) [cytosol] + 0.007428 iron(3+) [cytosol] + 0.255712 L-glutamine [cytosol] + 0.255712 L-glutamate(1-) [cytosol] + 0.595297 glycine [cytosol] + 0.154187 Glycogen [cytosol] + 0.000223 glutathionate(1-) [cytosol] + 0.209121 GTP(4-) [cytosol] + 70.0288 water [cytosol] + 0.000223 ferroheme o(2-) [cytosol] + 0.092056 L-histidine zwitterion [cytosol] + 0.282306 L-isoleucine zwitterion [cytosol] + 0.18569 potassium(1+) [cytosol] + 0.437778 L-leucine zwitterion [cytosol] + 3e-06 Lipoate (protein bound) [cytosol] + 0.333448 L-lysinium(1+) [cytosol] + 3.1e-05 malonyl-CoA(5-) [cytosol] + 0.149336 L-methionine [cytosol] + 0.008253 magnesium(2+) [cytosol] + 0.000223 (6R)-5,10-methylenetetrahydrofolate(2-) [cytosol] + 0.000658 manganese(2+) [cytosol] + 7e-06 molybdate [cytosol] + 7e-06 Molybdopterin cytosine dinucleotide [cytosol] + 7e-06 Molybdopterin guanine dinucleotide [cytosol] + 0.000223 menaquinol-8 [cytosol] + 0.001345 Two linked disacharide tripeptide murein units (uncrosslinked, middle of chain) [periplasm] + 0.000605 Two disacharide linked murein units, tripeptide crosslinked tetrapeptide (A2pm->D-ala) (middle of chain) [periplasm] + 0.005381 Two linked disacharide tetrapeptide murein units (uncrosslinked, middle of chain) [periplasm] + 0.005448 Two disacharide linked murein units, tetrapeptide corsslinked tetrapeptide (A2pm->D-ala) (middle of chain) [periplasm] + 0.000673 Three disacharide linked murein units (tetrapeptide crosslinked tetrapeptide (A2pm->D-ala) & tetrapeptide corsslinked tetrapeptide (A2pm->D-ala)) (middle of chain) [periplasm] + 0.001787 NAD(1-) [cytosol] + 4.5e-05 NADH(2-) [cytosol] + 0.000112 NADP(3-) [cytosol] + 0.000335 NADPH(4-) [cytosol] + 0.012379 ammonium [cytosol] + 0.000307 nickel(2+) [cytosol] + 0.044164 1,2-dihexadecanoyl-sn-glycero-3-phosphoethanolamine zwitterion [periplasm] + 0.03435 Phosphatidylethanolamine (dihexadec-9enoyl, n-C16:1) [periplasm] + 0.017704 Phosphatidylethanolamine (dioctadec-11-enoyl, n-C18:1) [periplasm] + 0.010599 Phosphatidylglycerol (dihexadecanoyl, n-C16:0) [periplasm] + 0.008244 Phosphatidylglycerol (dihexadec-9-enoyl, n-C16:1) [periplasm] + 0.004249 Phosphatidylglycerol (dioctadec-11-enoyl, n-C18:1) [periplasm] + 0.180021 L-phenylalanine zwitterion [cytosol] + 0.000223 ferroheme b(2-) [cytosol] + 0.214798 L-proline [cytosol] + 0.03327 1,4-butanediammonium [cytosol] + 0.000223 pyridoxal 5'-phosphate(2-) [cytosol] + 0.000223 ubiquinol-8 [cytosol] + 0.000223 riboflavin [cytosol] + 0.209684 L-serine [cytosol] + 0.000223 siroheme(8-) [cytosol] + 0.004126 sulfate [cytosol] + 0.006744 spermidine(3+) [cytosol] + 9.8e-05 succinyl-CoA(5-) [cytosol] + 0.000223 (6S)-5,6,7,8-tetrahydrofolate(2-) [cytosol] + 0.000223 thiamine(1+) diphosphate(3-) [cytosol] + 0.246506 L-threonine zwitterion [cytosol] + 0.055234 L-tryptophan zwitterion [cytosol] + 0.133993 L-tyrosine [cytosol] + 5.5e-05 ditrans,polycis-undecaprenyl diphosphate(3-) [cytosol] + 0.140101 UTP(4-) [cytosol] + 0.411184 L-valine zwitterion [cytosol] + 0.000324 zinc(2+) [cytosol] => 75.3772 ADP(3-) [cytosol] + 75.3772 hydron [cytosol] + 75.3732 hydrogenphosphate [cytosol] + 0.749831 diphosphate(3-) [cytosol]